Path2Models BMID000000141945: Tropane, piperidine and pyridine alkaloid biosynthesis
Organism: Waddlia chondrophila (strain ATCC VR-1470 / WSU 86-1044)
2 reactions and 2 genes.
The model assigns no subsystems; reactions are grouped by the KEGG pathway of their KEGG reaction, so a group may be only a fragment of its pathway. Arrows are two-way because the pipeline did not curate directions.

reaction | equation | compartment | EC | gene rule | PMID
MNXR32168_i: L-Phenylalanine:2-oxoglutarate aminotransferase | 2-oxoglutarate + L-phenylalanine <=> keto-phenylpyruvate + L-glutamate | intracellular | 2.6.1.1, 2.6.1.24, 2.6.1.42, 2.6.1.5, 2.6.1.57, 2.6.1.58, 2.6.1.60, 2.6.1.7, 2.6.1.9 | wcw_0078 or MetaCyc_GHGA_78_MONOMER | -
MNXR8072_i: L-phenylalanine:pyruvate aminotransferase | pyruvate + L-phenylalanine <=> keto-phenylpyruvate + L-alanine zwitterion | intracellular | 2.6.1.58 | wcw_0078 | -